A KEGG organism pathway
Organism: Odobenus rosmarus divergens (Pacific walrus) (Eukaryotes > Animals > Mammals > Carnivora)
The steps and any description are KEGG's general ones. This genome's genes are matched to them by orthology.

## Reaction sequence 1
(1) beta-D-Glucose 6-phosphate => D-Glucono-1,5-lactone 6-phosphate. beta-D-Glucose 6-phosphate + NADP+ <=> D-Glucono-1,5-lactone 6-phosphate + NADPH + H+ (R02736, EC 1.1.1.363, 1.1.1.49). Catalysed by glucose-6-phosphate 1-dehydrogenase: G6PD (101384675); hexose-6-phosphate dehydrogenase: H6PD (101384136). Alternatively: beta-D-Glucose 6-phosphate + NAD+ <=> D-Glucono-1,5-lactone 6-phosphate + NADH + H+ (R10907, EC 1.1.1.363). Catalysed by glucose-6-phosphate 1-dehydrogenase: G6PD.
(2) D-Glucono-1,5-lactone 6-phosphate => 6-Phospho-D-gluconate. D-Glucono-1,5-lactone 6-phosphate + H2O <=> 6-Phospho-D-gluconate (R02035, EC 3.1.1.31). Catalysed by 6-phosphogluconolactonase: PGLS (101367170); hexose-6-phosphate dehydrogenase: H6PD.
(3) 6-Phospho-D-gluconate => D-Ribulose 5-phosphate. 6-Phospho-D-gluconate + NADP+ <=> D-Ribulose 5-phosphate + CO2 + NADPH + H+ (R01528, EC 1.1.1.44). Catalysed by 6-phosphogluconate dehydrogenase: PGD (101385835). Alternatively: 6-Phospho-D-gluconate + NAD+ <=> D-Ribulose 5-phosphate + CO2 + NADH + H+ (R10221, EC 1.1.1.343). Catalysed by 6-phosphogluconate dehydrogenase: PGD.
(4) D-Ribulose 5-phosphate <=> D-Xylulose 5-phosphate (R01529, EC 5.1.3.1). Catalysed by ribulose-phosphate 3-epimerase: RPE (101375187).
(5) From the product of step 3: D-Ribulose 5-phosphate <=> D-Ribose 5-phosphate. D-Ribose 5-phosphate <=> D-Ribulose 5-phosphate (R01056, EC 5.3.1.6). Catalysed by ribose 5-phosphate isomerase A: RPIA (101365864).
(6) D-Ribose 5-phosphate + D-Xylulose 5-phosphate <=> Sedoheptulose 7-phosphate + D-Glyceraldehyde 3-phosphate. Sedoheptulose 7-phosphate + D-Glyceraldehyde 3-phosphate <=> D-Ribose 5-phosphate + D-Xylulose 5-phosphate (R01641, EC 2.2.1.1). Catalysed by transketolase: TKTL2 (101365043), TKTL1 (101383224), TKT (101384839).
(7) Sedoheptulose 7-phosphate + D-Glyceraldehyde 3-phosphate <=> D-Erythrose 4-phosphate + D-Fructose 6-phosphate (R08575, EC 2.2.1.2). Catalysed by transaldolase: TALDO1 (101375476).
(8) D-Erythrose 4-phosphate + D-Xylulose 5-phosphate <=> D-Fructose 6-phosphate + D-Glyceraldehyde 3-phosphate. D-Fructose 6-phosphate + D-Glyceraldehyde 3-phosphate <=> D-Erythrose 4-phosphate + D-Xylulose 5-phosphate (R01067, EC 2.2.1.1). Catalysed by transketolase: TKTL2, TKTL1, TKT.
(9) D-Fructose 6-phosphate <=> alpha-D-Glucose 6-phosphate. alpha-D-Glucose 6-phosphate <=> D-Fructose 6-phosphate (R13199, EC 5.3.1.9). Catalysed by glucose-6-phosphate isomerase: GPI (101366065).
(10) alpha-D-Glucose 6-phosphate <=> beta-D-Glucose 6-phosphate (R02739, EC 5.3.1.9). Catalysed by glucose-6-phosphate isomerase: GPI.

## Reaction sequence 2
(1) alpha-D-Glucose => alpha-D-Glucose 6-phosphate. ATP + alpha-D-Glucose <=> ADP + alpha-D-Glucose 6-phosphate (R01786, EC 2.7.1.1, 2.7.1.2). Catalysed by hexokinase: HK1 (101373969), HKDC1 (101374267), HK3 (101383196), HK2 (101384043); glucokinase: GCK (101383256). Alternatively: alpha-D-Glucose + ADP <=> alpha-D-Glucose 6-phosphate + AMP (R09085, EC 2.7.1.147). Catalysed by ADP-dependent glucokinase: ADPGK (101378614).
(2) alpha-D-Glucose 6-phosphate <=> D-Fructose 6-phosphate. Reaction R13199 (GPI), as in step 9 of reaction sequence 1.
(3) D-Fructose 6-phosphate => D-Fructose 1,6-bisphosphate. ATP + D-Fructose 6-phosphate <=> ADP + D-Fructose 1,6-bisphosphate (R00756, EC 2.7.1.11). Catalysed by 6-phosphofructokinase 1: PFKM (101369284), PFKP (101373850), PFKL (101387008).
(4) D-Fructose 1,6-bisphosphate <=> Glycerone phosphate + D-Glyceraldehyde 3-phosphate (R01068, EC 4.1.2.13). Catalysed by fructose-bisphosphate aldolase, class I: ALDOB (101367220), ALDOA (101383750), ALDOC (101386776).
(5) Glycerone phosphate <=> D-Glyceraldehyde 3-phosphate. D-Glyceraldehyde 3-phosphate <=> Glycerone phosphate (R01015, EC 5.3.1.1). Catalysed by triosephosphate isomerase (TIM): TPI1 (101372927).
(6) D-Glyceraldehyde 3-phosphate <=> 3-Phospho-D-glyceroyl phosphate. D-Glyceraldehyde 3-phosphate + Orthophosphate + NAD+ <=> 3-Phospho-D-glyceroyl phosphate + NADH + H+ (R01061, EC 1.2.1.12). Catalysed by glyceraldehyde 3-phosphate dehydrogenase (phosphorylating): 101363102, GAPDH (101364556), 101366299, 101366853, 101372056, 101380793, 101382994, 101385013.
(7) 3-Phospho-D-glyceroyl phosphate <=> 3-Phospho-D-glycerate. ATP + 3-Phospho-D-glycerate <=> ADP + 3-Phospho-D-glyceroyl phosphate (R01512, EC 2.7.2.3). Catalysed by phosphoglycerate kinase: PGK2 (101372051), PGK1 (101377343).
(8) 3-Phospho-D-glycerate <=> 2-Phospho-D-glycerate. 2-Phospho-D-glycerate <=> 3-Phospho-D-glycerate (R01518, EC 5.4.2.11). Catalysed by 2,3-bisphosphoglycerate-dependent phosphoglycerate mutase: PGAM1 (101364821), PGAM2 (101382093).
(9) 2-Phospho-D-glycerate <=> Phosphoenolpyruvate. 2-Phospho-D-glycerate <=> Phosphoenolpyruvate + H2O (R00658, EC 4.2.1.11). Catalysed by enolase 1/2/3: ENO2 (101373774), ENO1 (101382702), ENO3 (101385590); enolase 4: ENO4 (101376393).
(10) Phosphoenolpyruvate => Pyruvate. ATP + Pyruvate <=> ADP + Phosphoenolpyruvate (R00200, EC 2.7.1.40). Catalysed by pyruvate kinase: PKM (101382111); pyruvate kinase isozymes R/L: PKLR (101364399).

## Reaction sequence 3
(1) Acetyl-CoA + Oxaloacetate <=> Citrate. Citrate + CoA <=> Acetyl-CoA + H2O + Oxaloacetate (R00351, EC 2.3.3.1). Catalysed by citrate synthase: CS (101366378).
(2) Citrate => Isocitrate. Citrate <=> cis-Aconitate + H2O (R01325, EC 4.2.1.3). Catalysed by aconitate hydratase: ACO1 (101383618), ACO2 (101385175). Then: Isocitrate <=> cis-Aconitate + H2O (R01900, EC 4.2.1.3). Catalysed by aconitate hydratase: ACO1, ACO2. Alternatively: Citrate <=> Isocitrate (R01324, EC 4.2.1.3). Catalysed by aconitate hydratase: ACO1, ACO2.
(3) Isocitrate => 2-Oxoglutarate. Isocitrate + NADP+ <=> Oxalosuccinate + NADPH + H+ (R01899, EC 1.1.1.42). Catalysed by isocitrate dehydrogenase: IDH2 (101375922), IDH1 (101378362). Then: Oxalosuccinate <=> 2-Oxoglutarate + CO2 (R00268, EC 1.1.1.42). Catalysed by isocitrate dehydrogenase: IDH2, IDH1. Alternatively: Isocitrate + NADP+ <=> 2-Oxoglutarate + CO2 + NADPH + H+ (R00267, EC 1.1.1.42). Catalysed by isocitrate dehydrogenase: IDH2, IDH1. Alternatively: Isocitrate + NAD+ <=> 2-Oxoglutarate + CO2 + NADH + H+ (R00709, EC 1.1.1.41). Catalysed by isocitrate dehydrogenase (NAD+): IDH3A (101365002), IDH3G (101378494), 101380358, IDH3B (101380671).
(4) 2-Oxoglutarate + Enzyme N6-(lipoyl)lysine => [Dihydrolipoyllysine-residue succinyltransferase] S-succinyldihydrolipoyllysine. 2-Oxoglutarate + Thiamin diphosphate <=> 3-Carboxy-1-hydroxypropyl-ThPP + CO2 (R00621, EC 1.2.4.2). Catalysed by 2-oxoglutarate dehydrogenase E1 component: OGDH (101362802), OGDHL (101378291). Then: 3-Carboxy-1-hydroxypropyl-ThPP + Enzyme N6-(lipoyl)lysine <=> [Dihydrolipoyllysine-residue succinyltransferase] S-succinyldihydrolipoyllysine + Thiamin diphosphate (R03316, EC 1.2.4.2). Catalysed by 2-oxoglutarate dehydrogenase E1 component: OGDH, OGDHL. Alternatively: 2-Oxoglutarate + Enzyme N6-(lipoyl)lysine <=> [Dihydrolipoyllysine-residue succinyltransferase] S-succinyldihydrolipoyllysine + CO2 (R01700, EC 1.2.4.2). Catalysed by 2-oxoglutarate dehydrogenase E1 component: OGDH, OGDHL.
(5) [Dihydrolipoyllysine-residue succinyltransferase] S-succinyldihydrolipoyllysine => Succinyl-CoA + Enzyme N6-(dihydrolipoyl)lysine. Succinyl-CoA + Enzyme N6-(dihydrolipoyl)lysine <=> CoA + [Dihydrolipoyllysine-residue succinyltransferase] S-succinyldihydrolipoyllysine (R02570, EC 2.3.1.61). Catalysed by 2-oxoglutarate dehydrogenase E2 component (dihydrolipoamide succinyltransferase): DLST (101370309).
(6) Enzyme N6-(dihydrolipoyl)lysine => Enzyme N6-(lipoyl)lysine. Enzyme N6-(dihydrolipoyl)lysine + NAD+ <=> Enzyme N6-(lipoyl)lysine + NADH + H+ (R07618, EC 1.8.1.4). Catalysed by dihydrolipoyl dehydrogenase: DLD (101382945).
(7) Succinyl-CoA <=> Succinate. GTP + Succinate + CoA <=> GDP + Orthophosphate + Succinyl-CoA (R00432, EC 6.2.1.4). Catalysed by succinyl-CoA synthetase alpha subunit: SUCLG1 (101386849); succinyl-CoA synthetase beta subunit: SUCLA2 (101363513), SUCLG2 (101384946). Alternatively: ITP + Succinate + CoA <=> IDP + Orthophosphate + Succinyl-CoA (R00727, EC 6.2.1.4). Catalysed by succinyl-CoA synthetase alpha subunit: SUCLG1; succinyl-CoA synthetase beta subunit: SUCLA2, SUCLG2.
(8) Succinate <=> Fumarate. Quinone + Succinate <=> Hydroquinone + Fumarate (R02164, EC 1.3.5.1). Catalysed by succinate dehydrogenase (ubiquinone) flavoprotein subunit: SDHA (101382073); succinate dehydrogenase (ubiquinone) iron-sulfur subunit: SDHB (101380075); succinate dehydrogenase (ubiquinone) cytochrome b560 subunit: SDHC (101369754), 101372902; succinate dehydrogenase (ubiquinone) membrane anchor subunit: SDHD (101369783).
(9) Fumarate <=> (S)-Malate. (S)-Malate <=> Fumarate + H2O (R01082, EC 4.2.1.2). Catalysed by fumarate hydratase, class II: FH (101363872).
(10) (S)-Malate <=> Oxaloacetate. (S)-Malate + NAD+ <=> Oxaloacetate + NADH + H+ (R00342, EC 1.1.1.37). Catalysed by malate dehydrogenase: MDH1 (101376601); malate dehydrogenase: MDH2 (101365091), 101366862, 101376545, 101376965.

## Reaction sequence 4
(1) Glycine + Lipoylprotein <=> [Protein]-S8-aminomethyldihydrolipoyllysine + CO2 (R03425, EC 1.4.4.2). Catalysed by glycine cleavage system P protein (glycine dehydrogenase): GLDC (101362792).
(2) [Protein]-S8-aminomethyldihydrolipoyllysine + Tetrahydrofolate <=> Dihydrolipoylprotein + 5,10-Methylenetetrahydrofolate + Ammonia (R04125, EC 2.1.2.10). Catalysed by glycine cleavage system T protein (aminomethyltransferase): AMT (101384417).
(3) Dihydrolipoylprotein => Lipoylprotein. Dihydrolipoylprotein + NAD+ <=> Lipoylprotein + NADH + H+ (R03815, EC 1.8.1.4). Catalysed by dihydrolipoyl dehydrogenase: DLD.
(4) From the substrate of step 2: Glycine + Tetrahydrofolate => Ammonia + 5,10-Methylenetetrahydrofolate. Glycine + Tetrahydrofolate + NAD+ <=> 5,10-Methylenetetrahydrofolate + Ammonia + CO2 + NADH + H+ (R01221, EC 1.4.1.27). Catalysed by glycine cleavage system P protein (glycine dehydrogenase): GLDC; dihydrolipoyl dehydrogenase: DLD; glycine cleavage system T protein (aminomethyltransferase): AMT; glycine cleavage system H protein: 101362965, 101366504, 101366741, 101374221, 101374983, 101375790, 101376112, GCSH (101376855), 101379995, 101382040.

## Reaction sequence 5
(1) 3-Phospho-D-glycerate => 3-Phosphonooxypyruvate. 3-Phospho-D-glycerate + NAD+ <=> 3-Phosphonooxypyruvate + NADH + H+ (R01513, EC 1.1.1.95). Catalysed by D-3-phosphoglycerate dehydrogenase / 2-oxoglutarate reductase: PHGDH (101378329).
(2) 3-Phosphonooxypyruvate => O-Phospho-L-serine. O-Phospho-L-serine + 2-Oxoglutarate <=> 3-Phosphonooxypyruvate + L-Glutamate (R04173, EC 2.6.1.52). Catalysed by phosphoserine aminotransferase: PSAT1 (101383647).
(3) O-Phospho-L-serine => L-Serine. O-Phospho-L-serine + H2O <=> L-Serine + Orthophosphate (R00582, EC 3.1.3.3). Catalysed by phosphoserine phosphatase: PSPH (101367371).

## Reaction sequence 6
(1) Propanoyl-CoA => (S)-Methylmalonyl-CoA. ATP + Propanoyl-CoA + HCO3- <=> ADP + Orthophosphate + (S)-Methylmalonyl-CoA (R01859, EC 6.4.1.3). Catalysed by propionyl-CoA carboxylase alpha subunit: PCCA (101374318); propionyl-CoA carboxylase beta subunit: 101363296.
(2) (S)-Methylmalonyl-CoA => (R)-Methylmalonyl-CoA. (R)-Methylmalonyl-CoA <=> (S)-Methylmalonyl-CoA (R02765, EC 5.1.99.1). Catalysed by methylmalonyl-CoA/ethylmalonyl-CoA epimerase: MCEE (101362863).
(3) (R)-Methylmalonyl-CoA <=> Succinyl-CoA (R00833, EC 5.4.99.2). Catalysed by methylmalonyl-CoA mutase: MMUT (101373976).

## Reaction sequence 7 (genes listed for only part of it)
(1) CO2 + D-Ribulose 1,5-bisphosphate => 3-Phospho-D-glycerate. Reaction R00024. No gene is listed for this step.
(2) 3-Phospho-D-glycerate <=> 3-Phospho-D-glyceroyl phosphate. Reaction R01512 (PGK2, PGK1), as in step 7 of reaction sequence 2.
(3) 3-Phospho-D-glyceroyl phosphate <=> D-Glyceraldehyde 3-phosphate. Reaction R01061 (101363102, GAPDH, 101366299, 101366853, 101372056, 101380793, 101382994, 101385013), as in step 6 of reaction sequence 2.
(4) D-Glyceraldehyde 3-phosphate <=> Glycerone phosphate. Reaction R01015 (TPI1), as in step 5 of reaction sequence 2.
(5) D-Glyceraldehyde 3-phosphate + Glycerone phosphate <=> D-Fructose 1,6-bisphosphate. Reaction R01068 (ALDOB, ALDOA, ALDOC), as in step 4 of reaction sequence 2.
(6) D-Fructose 1,6-bisphosphate => D-Fructose 6-phosphate. D-Fructose 1,6-bisphosphate + H2O <=> D-Fructose 6-phosphate + Orthophosphate (R00762, EC 3.1.3.11). Catalysed by fructose-1,6-bisphosphatase I: FBP1 (101381483), FBP2 (101381765).
(7) D-Fructose 6-phosphate + D-Glyceraldehyde 3-phosphate <=> D-Erythrose 4-phosphate + D-Xylulose 5-phosphate. Reaction R01067 (TKTL2, TKTL1, TKT), as in step 8 of reaction sequence 1.
(8) D-Erythrose 4-phosphate + Glycerone phosphate => Sedoheptulose 1,7-bisphosphate. Sedoheptulose 1,7-bisphosphate <=> Glycerone phosphate + D-Erythrose 4-phosphate (R01829, EC 4.1.2.13). Catalysed by fructose-bisphosphate aldolase, class I: ALDOB, ALDOA, ALDOC.
(9) From the product of step 7: D-Erythrose 4-phosphate + D-Fructose 6-phosphate <=> Sedoheptulose 7-phosphate + D-Glyceraldehyde 3-phosphate. Reaction R08575 (TALDO1), as in step 7 of reaction sequence 1.
(10) From the product of step 8: Sedoheptulose 1,7-bisphosphate => Sedoheptulose 7-phosphate. Reaction R01845. No gene is listed for this step.
(11) Sedoheptulose 7-phosphate + D-Glyceraldehyde 3-phosphate <=> D-Ribose 5-phosphate + D-Xylulose 5-phosphate. Reaction R01641 (TKTL2, TKTL1, TKT), as in step 6 of reaction sequence 1.
(12) D-Ribose 5-phosphate <=> D-Ribulose 5-phosphate. Reaction R01056 (RPIA), as in step 5 of reaction sequence 1.
(13) From the product of step 11: D-Xylulose 5-phosphate <=> D-Ribulose 5-phosphate. Reaction R01529 (RPE), as in step 4 of reaction sequence 1.
(14) D-Ribulose 5-phosphate => D-Ribulose 1,5-bisphosphate. Reaction R01523. No gene is listed for this step.

## Reaction sequence 8 (genes listed for only part of it)
(1) D-Ribulose 1,5-bisphosphate => 2-Phosphoglycolate + 3-Phospho-D-glycerate. Reaction R03140. No gene is listed for this step.
(2) 2-Phosphoglycolate => Glycolate. 2-Phosphoglycolate + H2O <=> Glycolate + Orthophosphate (R01334, EC 3.1.3.18). Catalysed by phosphoglycolate phosphatase: PGP (101373924).
(3) Glycolate + Oxygen <=> Glyoxylate + Hydrogen peroxide (R00475, EC 1.1.3.15). Catalysed by (S)-2-hydroxy-acid oxidase: HAO1 (101380083), HAO2 (101386532).
(4) Hydrogen peroxide => Oxygen. 2 Hydrogen peroxide <=> Oxygen + 2 H2O (R00009, EC 1.11.1.6). Catalysed by catalase: CAT (101373932).
(5) From the product of step 3: Glyoxylate + L-Glutamate => 2-Oxoglutarate + Glycine. Glycine + 2-Oxoglutarate <=> Glyoxylate + L-Glutamate (R00372, EC 2.6.1.44). Catalysed by alanine-glyoxylate transaminase / (R)-3-amino-2-methylpropionate-pyruvate transaminase: AGXT2 (101375130); alanine-glyoxylate transaminase / serine-glyoxylate transaminase / serine-pyruvate transaminase: AGXT (101362087).
  Alternative to step 5: Glyoxylate => Glycine. L-Alanine + Glyoxylate <=> Pyruvate + Glycine (R00369, EC 2.6.1.44). Catalysed by alanine-glyoxylate transaminase / (R)-3-amino-2-methylpropionate-pyruvate transaminase: AGXT2; alanine-glyoxylate transaminase / serine-glyoxylate transaminase / serine-pyruvate transaminase: AGXT.
(6) Glycine => L-Serine. 5,10-Methylenetetrahydrofolate + Glycine + H2O <=> Tetrahydrofolate + L-Serine (R00945, EC 2.1.2.1). Catalysed by glycine hydroxymethyltransferase: SHMT1 (101369235), SHMT2 (101376812).
(7) L-Serine + Glyoxylate <=> Hydroxypyruvate + Glycine (R00588, EC 2.6.1.45). Catalysed by alanine-glyoxylate transaminase / serine-glyoxylate transaminase / serine-pyruvate transaminase: AGXT.
(8) Hydroxypyruvate => D-Glycerate. Reaction R01388 or R01392. No gene is listed for this step.
(9) D-Glycerate => 3-Phospho-D-glycerate. Reaction R01514. No gene is listed for this step.
(10) From the product of step 7: Glycine => Ammonia. Reaction R01221 (GLDC, DLD, AMT, 101362965, 101366504, 101366741, 101374221, 101374983, 101375790, 101376112, GCSH, 101379995, 101382040), as in step 4 of reaction sequence 4.

## Reaction sequence 9 (genes listed for only part of it)
(1) Propanoyl-CoA => Propenoyl-CoA. Electron-transferring flavoprotein + Propanoyl-CoA <=> Reduced electron-transferring flavoprotein + Propenoyl-CoA (R04432, EC 1.3.8.1). Catalysed by butyryl-CoA dehydrogenase: ACADS (101363887). Alternatively: Propanoyl-CoA + Oxygen <=> Propenoyl-CoA + Hydrogen peroxide (R12356, EC 1.3.3.6). Catalysed by acyl-CoA oxidase: ACOX3 (101372647), ACOX1 (101380271).
(2) Propenoyl-CoA => 3-Hydroxypropionyl-CoA. 3-Hydroxypropionyl-CoA <=> Propenoyl-CoA + H2O (R03045, EC 4.2.1.17). Catalysed by enoyl-CoA hydratase: ECHS1 (101366734).
(3) 3-Hydroxypropionyl-CoA => 3-Hydroxypropanoate. 3-Hydroxypropanoate + CoA <=> 3-Hydroxypropionyl-CoA + H2O (R03158, EC 3.1.2.4). Catalysed by 3-hydroxyisobutyryl-CoA hydrolase: HIBCH (101376263).
(4) 3-Hydroxypropanoate => 3-Oxopropanoate. Reaction R01608. No gene is listed for this step.
(5) 3-Oxopropanoate => Acetyl-CoA. 3-Oxopropanoate + CoA + NAD+ <=> Acetyl-CoA + CO2 + NADH + H+ (R00705, EC 1.2.1.18, 1.2.1.27). Catalysed by malonate-semialdehyde dehydrogenase (acetylating) / methylmalonate-semialdehyde dehydrogenase: ALDH6A1 (101374201). Alternatively: 3-Oxopropanoate + CoA + NADP+ <=> Acetyl-CoA + CO2 + NADPH + H+ (R00706, EC 1.2.1.18). Catalysed by malonate-semialdehyde dehydrogenase (acetylating) / methylmalonate-semialdehyde dehydrogenase: ALDH6A1.

## Reaction sequence 10 (genes listed for only part of it)
(1) Phosphoenolpyruvate => Oxaloacetate. Reaction R00345. No gene is listed for this step.
(2) Oxaloacetate <=> L-Aspartate. L-Aspartate + 2-Oxoglutarate <=> Oxaloacetate + L-Glutamate (R00355, EC 2.6.1.1). Catalysed by aspartate aminotransferase, cytoplasmic: GOT1 (101385088), GOT1L1 (101386147); aspartate aminotransferase, mitochondrial: GOT2 (101384960).
(3) L-Aspartate <=> Oxaloacetate. Reaction R00355 (GOT1, GOT1L1, GOT2), as in step 2 of reaction sequence 10.
(4) Oxaloacetate <=> (S)-Malate. Reaction R00342 (MDH1, MDH2, 101366862, 101376545, 101376965), as in step 10 of reaction sequence 3.
(5) (S)-Malate <=> Pyruvate. (S)-Malate + NAD+ <=> Pyruvate + CO2 + NADH + H+ (R00214, EC 1.1.1.38). Catalysed by malate dehydrogenase (oxaloacetate-decarboxylating): ME2 (101374730).
(6) Pyruvate <=> L-Alanine. L-Alanine + 2-Oxoglutarate <=> Pyruvate + L-Glutamate (R00258, EC 2.6.1.2). Catalysed by alanine transaminase: GPT2 (101369228), GPT (101370510).
(7) L-Alanine <=> Pyruvate. Reaction R00258 (GPT2, GPT), as in step 6 of reaction sequence 10.
(8) Pyruvate => Phosphoenolpyruvate. Reaction R00206. No gene is listed for this step.

## Further reactions
  Crotonoyl-CoA <=> (S)-3-Hydroxybutanoyl-CoA. (S)-3-Hydroxybutanoyl-CoA <=> Crotonoyl-CoA + H2O (R03026, EC 4.2.1.17). Catalysed by enoyl-CoA hydratase: ECHS1.
  Acetoacetyl-CoA <=> Acetyl-CoA. 2 Acetyl-CoA <=> CoA + Acetoacetyl-CoA (R00238, EC 2.3.1.9). Catalysed by acetyl-CoA C-acetyltransferase: ACAT1 (101377682), ACAT2 (101383193).
  (2S)-Ethylmalonyl-CoA <=> (2R)-Ethylmalonyl-CoA (R09979, EC 5.1.99.1). Catalysed by methylmalonyl-CoA/ethylmalonyl-CoA epimerase: MCEE.
  Pyruvate => Oxaloacetate. ATP + Pyruvate + HCO3- <=> ADP + Orthophosphate + Oxaloacetate (R00344, EC 6.4.1.1). Catalysed by pyruvate carboxylase: PC (101386434).
  D-Glycerate => 2-Phospho-D-glycerate. D-Glycerate + ATP <=> 2-Phospho-D-glycerate + ADP (R08572, EC 2.7.1.165). Catalysed by glycerate 2-kinase: GLYCTK (101369068).
  Acetate => Acetyl-CoA. ATP + Acetate + CoA <=> AMP + Diphosphate + Acetyl-CoA (R00235, EC 6.2.1.1). Catalysed by acetyl-CoA synthetase: ACSS1 (101367928), ACSS2 (101373113).
  Glycerone => Glycerone phosphate. ATP + Glycerone <=> ADP + Glycerone phosphate (R01011, EC 2.7.1.29). Catalysed by triose/dihydroxyacetone kinase / FAD-AMP lyase (cyclizing): TKFC (101369948).
  (S)-Malate <=> Pyruvate + CO2. (S)-Malate + NADP+ <=> Pyruvate + CO2 + NADPH + H+ (R00216, EC 1.1.1.40). Catalysed by malate dehydrogenase (oxaloacetate-decarboxylating)(NADP+): ME1 (101363145), ME3 (101370694).
  D-Ribose 5-phosphate <=> 5-Phospho-alpha-D-ribose 1-diphosphate. ATP + D-Ribose 5-phosphate <=> AMP + 5-Phospho-alpha-D-ribose 1-diphosphate (R01049, EC 2.7.6.1). Catalysed by ribose-phosphate pyrophosphokinase: PRPS1 (101368785), PRPS2 (101370637), 101374406.
  2-Oxoglutarate <=> L-Glutamate. L-Glutamate + NADP+ + H2O <=> 2-Oxoglutarate + Ammonia + NADPH + H+ (R00248, EC 1.4.1.3). Catalysed by glutamate dehydrogenase (NAD(P)+): GLUD1 (101363061), 101378537, 101378893.
  Pyruvate => Acetyl-CoA. Pyruvate + CoA + NAD+ <=> Acetyl-CoA + CO2 + NADH + H+ (R00209, EC 1.2.1.104). Catalysed by pyruvate dehydrogenase E1 component subunit alpha: PDHA2 (101372425), PDHA1 (101384711); pyruvate dehydrogenase E1 component subunit beta: PDHB (101385341); dihydrolipoyl dehydrogenase: DLD; pyruvate dehydrogenase E2 component (dihydrolipoyllysine-residue acetyltransferase): DLAT (101366545).
  Butanoyl-CoA => Crotonoyl-CoA. Butanoyl-CoA + FAD <=> FADH2 + Crotonoyl-CoA (R01175, EC 1.3.3.6, 1.3.8.1). Catalysed by acyl-CoA oxidase: ACOX3, ACOX1; butyryl-CoA dehydrogenase: ACADS.
  2-Oxoglutarate => Succinyl-CoA. 2-Oxoglutarate + CoA + NAD+ <=> Succinyl-CoA + CO2 + NADH + H+ (R08549, EC 1.2.1.105). Catalysed by 2-oxoglutarate dehydrogenase E1 component: OGDH, OGDHL; dihydrolipoyl dehydrogenase: DLD; 2-oxoglutarate dehydrogenase E2 component (dihydrolipoamide succinyltransferase): DLST.
  alpha-D-Glucose 6-phosphate <=> beta-D-Fructose 6-phosphate (R02740, EC 5.3.1.9). Catalysed by glucose-6-phosphate isomerase: GPI.
  L-Serine => Ammonia + Pyruvate. L-Serine <=> Pyruvate + Ammonia (R00220, EC 4.3.1.17, 4.3.1.19). Catalysed by L-serine/L-threonine ammonia-lyase: SDS (101371728), SDSL (101372026).
  Ammonia => Carbamoyl phosphate. 2 ATP + Ammonia + CO2 + H2O <=> 2 ADP + Orthophosphate + Carbamoyl phosphate (R00149, EC 6.3.4.16). Catalysed by carbamoyl-phosphate synthase (ammonia): CPS1 (101371212).
  D-Gluconic acid => 6-Phospho-D-gluconate. ATP + D-Gluconic acid <=> ADP + 6-Phospho-D-gluconate (R01737, EC 2.7.1.12). Catalysed by gluconokinase: IDNK (101370145).
  Formaldehyde => Formate. S-Formylglutathione + H2O <=> Formate + Glutathione (R00527, EC 3.1.2.12). Catalysed by S-formylglutathione hydrolase: ESD (101381509).
  Formaldehyde => Formate. S-(Hydroxymethyl)glutathione + NAD+ <=> S-Formylglutathione + NADH + H+ (R06983, EC 1.1.1.284). Catalysed by S-(hydroxymethyl)glutathione dehydrogenase / alcohol dehydrogenase: ADH5 (101369556).
  D-Glucono-1,5-lactone => D-Gluconic acid. D-Glucono-1,5-lactone + H2O <=> D-Gluconic acid (R01519, EC 3.1.1.17). Catalysed by gluconolactonase: RGN (101368599).

The pathway described above: Carbon metabolism - Odobenus rosmarus divergens (Pacific walrus)
KEGG pathway oro01200
Class: Pathway map

Carbon metabolism is the most basic aspect of life. This map presents an overall view of central carbon metabolism, where the number of carbons is shown for each compound denoted by a circle, excluding a cofactor (CoA, CoM, THF, or THMPT) that is replaced by an asterisk. The map contains carbon utilization pathways of glycolysis (map00010), pentose phosphate pathway (map00030), and citrate cycle (map00020), and six known carbon fixation pathways (map00710 and map00720) as well as some pathways of methane metabolism (map00680). The six carbon fixation pathways are: (1) reductive pentose phosphate cycle (Calvin cycle) in plants and cyanobacteria that perform oxygenic photosynthesis, (2) reductive citrate cycle in photosynthetic green sulfur bacteria and some chemolithoautotrophs, (3) 3-hydroxypropionate bi-cycle in photosynthetic green nonsulfur bacteria, two variants of 4-hydroxybutyrate pathways in Crenarchaeota called (4) hydroxypropionate-hydroxybutyrate cycle and (5) dicarboxylate-hydroxybutyrate cycle, and (6) reductive acetyl-CoA pathway in methanogenic bacteria.

## Modules complete in this genome
  Serine biosynthesis, glycerate-3P => serine (M00020)
  Citrate cycle, first carbon oxidation, oxaloacetate => 2-oxoglutarate (M00010)
  Citrate cycle, second carbon oxidation, 2-oxoglutarate => oxaloacetate (M00011)
  Glycolysis, core module involving three-carbon compounds (M00002)
  Pentose phosphate pathway (Pentose phosphate cycle) (M00004)
  PRPP biosynthesis, ribose-5P => PRPP (M00005)
  Pentose phosphate pathway, oxidative phase, glucose-6P => ribulose-5P (M00006)
  Glycolysis (Embden-Meyerhof pathway), glucose => pyruvate (M00001)
  Pentose phosphate pathway, non-oxidative phase, fructose-6P => ribose-5P (M00007)
  Citrate cycle (TCA cycle, Krebs cycle) (M00009)
  Propanoyl-CoA metabolism, propanoyl-CoA => succinyl-CoA (M00741)
  Glycine cleavage system (M00621)
  Pyruvate oxidation, pyruvate => acetyl-CoA (M00307)
